valinebiosynthesis in Zea mays
Subsystem of PlantCoreMetabolism v1.3.0 (sshameer/Sorghum), a genome-scale metabolic model of Zea mays. It holds 5 reactions and 16 genes.

- 2-KETOGLUTARATE + L-Valine ⇌ L-Glutamate + 2-KETO-ISOVALERATE in the mitochondrion. BRANCHED-CHAINAMINOTRANSFERVAL-RXN:Branched-chain amino acid aminotransferase (EC 2.6.1.42), encoded by Zm00001d029231 or Zm00001d045803.
- L-Valine + 2-KETOGLUTARATE ⇌ 2-KETO-ISOVALERATE + L-Glutamate in the plastid. BRANCHED-CHAINAMINOTRANSFERVAL-RXN:Branched-chain amino acid aminotransferase (EC 2.6.1.42), encoded by Zm00001d029231 or Zm00001d045803.
- H+ + 2 Pyruvate → 2-ACETO-LACTATE + CARBON-DIOXIDE in the plastid. ACETOLACTSYN-RXN:Acetolactate synthase (EC 2.2.1.6), encoded by Zm00001d007288 or Zm00001d016572 or Zm00001d051043 or Zm00001d017168 or Zm00001d050567.
- NADPH + H+ + 2-ACETO-LACTATE → NADP + DIOH_ISOVALERATE in the plastid. ACETOLACTREDUCTOISOM-RXN:Ketol-acid reductoisomerase (EC 1.1.1.86), encoded by Zm00001d039084 or Zm00001d041355 or Zm00001d043628 or Zm00001d044035 or Zm00001d009638 or Zm00001d051310 or Zm00001d034471.
- DIOH_ISOVALERATE → 2-KETO-ISOVALERATE + H2O in the plastid. DIHYDROXYISOVALDEHYDRAT-RXN:Dihydroxy-acid dehydratase (EC 4.2.1.9), encoded by Zm00001d031929 or Zm00001d049929.

Genes: Zm00001d039084, Zm00001d041355, Zm00001d043628, Zm00001d044035, Zm00001d009638, Zm00001d051310, Zm00001d034471, Zm00001d031929, Zm00001d049929, Zm00001d029231, Zm00001d045803, Zm00001d007288, Zm00001d016572, Zm00001d051043, Zm00001d017168, Zm00001d050567